One subsystem of combined_model (LewisLabUCSD/celegans_reconciliation), a genome-scale metabolic model of an organism or community that the file does not name: 7 reactions and 3 genes.

- ATP + Thymidine => ADP + 2 H+ + dTMP in the cytosol. Thymidine kinase (EC 2.7.1.21), encoded by thk-1. proteins: Y43C5A.5
- ATP + dTMP => ADP + H+ + dTDP in the cytosol. Thymidylate kinase (EC 2.7.4.9), encoded by R53.2. proteins: R53.2
- dUMP + 5,10-Methylenetetrahydrofolate <=> 7,8-Dihydrofolate + dTMP in the cytosol. Thymidylate synthase (EC 2.1.1.45), encoded by Y110A7A.4. proteins: Y110A7A.4
- Phosphate + Thymidine <=> 2-Deoxy-D-ribose 1-phosphate + Thymine in the cytosol. Thymidine phosphorylase (EC 2.4.2.4), no gene assigned.
- dUMP + 5,10-Methylenetetrahydrofolate <=> dTMP + 7,8-Dihydrofolate in the nucleus. Thymidylate synthase (EC 2.1.1.45), encoded by Y110A7A.4. proteins: Y110A7A.4
- ATP + dTMP => H+ + ADP + dTDP in the nucleus. Thymidylate kinase (EC 2.7.4.9), encoded by R53.2. proteins: R53.2
- ATP + UMP => H+ + ADP + UDP in the mitochondrion. UMPKI_RXN_m (EC 2.7.4.14), no gene assigned. Citations: none

Genes: R53.2, thk-1, Y110A7A.4

Subsystem: purine and pyrimidine metabolism, pyrimidine metabolism